A KEGG organism pathway
Organism: Brucella canis SVA13 (Prokaryotes > Bacteria > Alphaproteobacteria > Brucella)
The steps and any description are KEGG's general ones. This genome's genes are matched to them by orthology.

## Genes
  DA85_04500: transporter [K12340]
  DA85_04245: preprotein translocase subunit SecD/SecF [K12257]
  DA85_06360: preprotein translocase subunit SecD/SecF [K12257]
  DA85_05980: preprotein translocase subunit SecE [K03073]
  DA85_05440: preprotein translocase subunit SecG [K03075]
  DA85_05810: preprotein translocase subunit SecY [K03076]
  DA85_04240: membrane protein [K03210]
  DA85_15390: insertase [K03217]
  DA85_09325: preprotein translocase subunit SecA [K03070; EC 7.4.2.8]
  DA85_09275: cell division protein FtsY [K03110]
  DA85_09960: preprotein translocase subunit SecB [K03071]
  DA85_08750: RNA-binding protein [K03106; EC 3.6.5.4]
  tatA (DA85_04195): preprotein translocase subunit SecA [K03116]
  DA85_04200: translocase [K03117]
  DA85_04205: preprotein translocase subunit TatC [K03118]
  DA85_10845: lytic transglycosylase [K03194]
  DA85_10840: type IV secretion protein VirB2 [K03197]
  DA85_10835: type IV secretion protein B [K03198]
  DA85_10825: type IV secretion protein VirB5 [K03200]
  DA85_10815: type IV secretion protein VirB7 [K03202]
  DA85_10805: type IV secretion protein VirB9 [K03204]
  DA85_10820: conjugal transfer protein TraH [K03201]
  DA85_10810: conjugal transfer protein TraJ [K03203]
  DA85_10830: type IV secretion protein C [K03199; EC 7.4.2.8]
  DA85_10795: type IV secretion protein VirB11 [K03196; EC 7.4.2.8]

Name of this pathway: Bacterial secretion system - Brucella canis SVA13
KEGG pathway bcas03070
Class: Environmental Information Processing > Membrane transport

Gram-negative bacteria secrete a wide range of proteins whose functions include biogenesis of organelles, such as pilli and flagella, nutrient acquisition, virulence, and efflux of drugs and other toxins. Six distinct secretion systems have been shown to mediate protein export through the inner and outer membranes of Gram-negative bacteria. These pathways are highly conserved throughout the Gram-negative bacterial species. In Gram-positive bacteria, secreted proteins are commonly translocated across the single membrane by the Sec pathway or the two-arginine (Tat) pathway.
